One subsystem of AGORA2 Escherichia coli KTE207, a genome-scale metabolic model of Escherichia coli KTE207, version 2.01: 3 reactions and 8 genes.

1. Superoxide Dismutase, EC 1.15.1.1
   2 H+ + 2 superoxide -> Hydrogen peroxide + O2  (cytosol)
   Genes: A15O_RS22825 or (A15O_RS11485 or WP_000007283.1) or A15O_RS11530 or WP_001298528.1
   KEGG R00275; MetaNetX MNXR104498

2. hydrogen peroxide reductase (thioredoxin), EC 1.11.1.7
   Hydrogen peroxide + Reduced thioredoxin -> 2 H2O + Oxidized thioredoxin  (cytosol)
   Genes: A15O_RS00465
   MetaNetX MNXR84323

3. Hydrogen-Peroxide:Hydrogen-Peroxide Oxidoreductase Ec:1.11.1.6
   2 Hydrogen peroxide -> 2 H2O + O2  (cytosol)
   Genes: (A15O_RS11110 or A15O_RS22635) or (A15O_RS11110 or A15O_RS22635)
   MetaNetX MNXR1045

Genes: A15O_RS22825, A15O_RS11485, WP_000007283.1, A15O_RS11530, WP_001298528.1, A15O_RS00465, A15O_RS11110, A15O_RS22635

Subsystem: ROS detoxification